Lactobacillus plantarum strain K35 (Tjmoutinho/Lactobacillus): Arginine and proline metabolism
Organism: Lactiplantibacillus plantarum
21 reactions and 18 genes.
The model file names no subsystems; reactions are grouped by the subsystem or pathway that their identifiers have in BiGG, VMH, KEGG or MetaCyc, so a group may be only a fragment of its pathway.

1. Creatinine iminohydrolase (rxn02090_c), EC 3.5.4.1, 3.5.4.21
   H2O + H+ + Creatinine <=> NH3 + N-Methylhydantoin  (cytosol)
   Genes: 1590_._326_._peg_._78

2. 1-Pyrroline-4-hydroxy-2-carboxylate aminohydrolase (decyclizing) (rxn01635_c), EC 3.5.4.22
   NH3 + 2,5-Dioxopentanoate => H2O + H+ + 1-Pyrroline-4-hydroxy-2-carboxylate  (cytosol)
   Genes: 1590_._326_._peg_._75

3. gamma-glutamyl-gamma aminobutyric acid dehydrogenase (rxn05127_c), EC 1.2.1.-
   H2O + NADP + gamma-glutamyl-gamma-butyraldehyde => NADPH + 2 H+ + gamma-Glutamyl-GABA  (cytosol)
   Genes: 1590_._326_._peg_._1436

4. N2-Acetyl-L-ornithine:2-oxoglutarate aminotransferase (rxn01637_c), EC 2.6.1.11
   2-Oxoglutarate + N-Acetylornithine <=> L-Glutamate + 2-Acetamido-5-oxopentanoate  (cytosol)
   Genes: 1590_._326_._peg_._1192

5. ATP:L-glutamate 5-phosphotransferase (rxn00179_c), EC 2.7.2.11
   ATP + L-Glutamate <=> ADP + L-Glutamyl 5-phosphate  (cytosol)
   Genes: 1590_._326_._peg_._2734

6. L-glutamate-5-semialdehyde:NADP+ 5-oxidoreductase (phosphorylating) (rxn02373_c), EC 1.2.1.41
   NADPH + H+ + L-Glutamyl 5-phosphate => NADP + Phosphate + L-Glutamate5-semialdehyde  (cytosol)
   Genes: 1590_._326_._peg_._2735

7. L-glutamate 5-semialdehyde dehydratase (spontaneous) (rxn02374_c)
   L-Glutamate5-semialdehyde => H2O + H+ + 1-Pyrroline-5-carboxylate  (cytosol)

8. L-Proline:NADP+ 5-oxidoreductase (rxn00931_c), EC 1.5.1.2
   NADP + L-Proline <=> NADPH + 2 H+ + 1-Pyrroline-5-carboxylate  (cytosol)
   Genes: 1590_._326_._peg_._791

9. L-Proline:NAD+ 5-oxidoreductase (rxn00929_c), EC 1.5.1.2
   NAD + L-Proline <=> NADH + 2 H+ + 1-Pyrroline-5-carboxylate  (cytosol)
   Genes: 1590_._326_._peg_._791

10. Acetyl-CoA:L-glutamate N-acetyltransferase (rxn00192_c), EC 2.3.1.1
   Acetyl-CoA + L-Glutamate => CoA + H+ + N-Acetyl-L-glutamate  (cytosol)
   Genes: 1590_._326_._peg_._1190

11. N2-Acetyl-L-ornithine:L-glutamate N-acetyltransferase (rxn01636_c), EC 2.3.1.35
   L-Glutamate + N-Acetylornithine <=> Ornithine + N-Acetyl-L-glutamate  (cytosol)
   Genes: 1590_._326_._peg_._1190

12. L-ornithine carboxy-lyase (putrescine-forming) (rxn00470_c), EC 4.1.1.17
   Ornithine + H+ => CO2 + Putrescine  (cytosol)
   Genes: 1590_._326_._peg_._292

13. L-Arginine:4-aminobutanoate amidinotransferase (rxn01461_c), EC 2.1.4.1
   L-Arginine + GABA <=> Ornithine + 4-Guanidinobutanoate  (cytosol)
   Genes: 1590_._326_._peg_._1461 or 1590_._326_._peg_._2141

14. Carbamoyl-phosphate:L-ornithine carbamoyltransferase (rxn01019_c), EC 2.1.3.3
   Ornithine + Carbamoylphosphate => Phosphate + H+ + Citrulline  (cytosol)
   Genes: 1590_._326_._peg_._1193

15. ATP:N-acetyl-L-glutamate 5-phosphotransferase (rxn01917_c), EC 2.7.2.8
   ATP + N-Acetyl-L-glutamate <=> ADP + n-acetylglutamyl-phosphate  (cytosol)
   Genes: 1590_._326_._peg_._1191 or 1590_._326_._peg_._1191

16. N-acetyl-L-glutamate-5-semialdehyde:NADP+ 5-oxidoreductase (phosphrylating) (rxn02465_c), EC 1.2.1.38
   NADPH + H+ + n-acetylglutamyl-phosphate => NADP + Phosphate + 2-Acetamido-5-oxopentanoate  (cytosol)
   Genes: 1590_._326_._peg_._1189

17. 4-Guanidinobutanamide amidohydrolase (rxn02275_c), EC 3.5.1.4
   H2O + 4-Guanidinobutanamide => NH3 + 4-Guanidinobutanoate  (cytosol)
   Genes: 1590_._326_._peg_._3031

18. carbamoyl-phosphate:N2-acetyl-L-ornithine carbamoyltransferase (rxn05012_c), EC 2.1.3.9
   Carbamoylphosphate + N-Acetylornithine => Phosphate + H+ + N-Acetyl-L-citrulline  (cytosol)
   Genes: 1590_._326_._peg_._2140 or 1590_._326_._peg_._997

19. 4-Aminobutyraldehyde:NAD+ oxidoreductase (rxn01459_c), EC 1.2.1.3
   H2O + NADP + 4-Aminobutanal => NADPH + 2 H+ + GABA  (cytosol)
   Genes: 1590_._326_._peg_._2762

20. 4-aminobutanal:NAD+ 1-oxidoreductase (rxn01851_c), EC 1.2.1.-, 1.2.1.19, 1.2.1.3
   H2O + NAD + 4-Aminobutanal => NADH + 2 H+ + GABA  (cytosol)
   Genes: 1590_._326_._peg_._2762 or 1590_._326_._peg_._1436

21. rxn05126 (rxn05126_c), EC 1.2.1.-
   H2O + NAD + gamma-glutamyl-gamma-butyraldehyde => NADH + 2 H+ + gamma-Glutamyl-GABA  (cytosol)
   Genes: 1590_._326_._peg_._1436